One subsystem of AGORA2 Ruminococcaceae nov ERR2230059, a genome-scale metabolic model of Ruminococcaceae nov ERR2230059, version 2.01: 11 reactions and 12 genes.

1. Amylomaltase (maltotriose), EC 2.4.1.25
   Maltose + maltotriose → D-glucose + Maltotetraose  (cytosol)
   Genes: ERR2230059.contigs.RAST.CDS.2390

2. beta-glucosidase (methyl-alpha-D-glucoside), EC 3.2.1.21
   H2O + alpha-Methyl-D-glucoside ⇌ D-glucose + methanol  (cytosol)
   Genes: ERR2230059.contigs.RAST.CDS.2607 or ERR2230059.contigs.RAST.CDS.314 or ERR2230059.contigs.RAST.CDS.69 or ERR2230059.contigs.RAST.CDS.2450

3. beta-glucosidase, EC 3.2.1.21
   H2O + beta-Methylglucoside ⇌ D-glucose + methanol  (cytosol)
   Genes: ERR2230059.contigs.RAST.CDS.69 or ERR2230059.contigs.RAST.CDS.2450 or ERR2230059.contigs.RAST.CDS.2607 or ERR2230059.contigs.RAST.CDS.314

4. Amylomaltase (maltotetraose), EC 2.4.1.25
   Maltose + Maltotetraose → D-glucose + maltopentaose  (cytosol)
   Genes: ERR2230059.contigs.RAST.CDS.2390

5. Amylomaltase (maltopentaose), EC 2.4.1.25
   Maltose + maltopentaose → D-glucose + Maltohexaose  (cytosol)
   Genes: ERR2230059.contigs.RAST.CDS.2390

6. Amylomaltase (maltohexaose), EC 2.4.1.25
   Maltose + Maltohexaose → D-glucose + maltoheptaose  (cytosol)
   Genes: ERR2230059.contigs.RAST.CDS.2390

7. 1,4-beta-D-Glucan glucohydrolase, EC 3.2.1.21
   cellobiose + H2O → 2 D-glucose  (cytosol)
   Genes: ERR2230059.contigs.RAST.CDS.2450 or ERR2230059.contigs.RAST.CDS.69 or ERR2230059.contigs.RAST.CDS.2607 or ERR2230059.contigs.RAST.CDS.314

8. beta-fructofuranosidase, EC 3.2.1.26
   H2O + Sucrose 6-phosphate → D-Fructose + D-Glucose 6-phosphate  (cytosol)
   Genes: ERR2230059.contigs.RAST.CDS.2172

9. glycogen synthase (ADPGlc), EC 2.4.1.21
   ADP alpha-D-glucoside(2-) → ADP + Glycogen + H+  (cytosol)
   Genes: ERR2230059.contigs.RAST.CDS.1727 or ERR2230059.contigs.RAST.CDS.370

10. glycogen phosphorylase
   Glycogen + phosphate → D-Glucose 1-phosphate  (cytosol)
   Genes: ERR2230059.contigs.RAST.CDS.2872 or ERR2230059.contigs.RAST.CDS.579

11. Alpha-Glucosidase, EC 3.2.1.20
   H2O + Maltose → 2 D-glucose  (cytosol)
   Genes: ERR2230059.contigs.RAST.CDS.2187 or ERR2230059.contigs.RAST.CDS.2173

Subsystem: Starch and sucrose metabolism